Ethylbenzene degradation in Erythrobacter litoralis (strain HTCC2594)
Subsystem of Path2Models BMID000000141176, a genome-scale metabolic model of Erythrobacter litoralis (strain HTCC2594). It holds 2 reactions and 2 genes.
The model assigns no subsystems; reactions are grouped by the KEGG pathway of their KEGG reaction, so a group may be only a fragment of its pathway. Arrows are two-way because the pipeline did not curate directions.

1. R05440, EC 1.14.12.-
   H(+) + NADH(2-) + ethylbenzene + dioxygen <=> cis-1,2-dihydro-3-ethylcatechol + NAD(+)  (intracellular)
   Genes: ELI_12420

2. R05506, EC 2.3.1.-, 2.3.1.16
   CoA + 3-oxo-3-phenylpropionyl-CoA <=> acetyl-CoA(4-) + benzoyl-CoA  (intracellular)
   Genes: MetaCyc_GHLE_2460_MONOMER